A KEGG organism pathway
Organism: Zoogloeaceae bacteirum Par-f-2 (Prokaryotes > Bacteria > Betaproteobacteria > unclassified Zoogloeaceae) (part 1 of 7)
The steps and any description are KEGG's general ones. This genome's genes are matched to them by orthology.

[Reaction sequence 1]
1) Acetyl-[acyl-carrier protein] + Malonyl-[acyl-carrier protein] <=> Acetoacetyl-[acp]. Acetyl-[acyl-carrier protein] + Malonyl-[acyl-carrier protein] <=> Acetoacetyl-[acp] + CO2 + Acyl-carrier protein (R04355, EC 2.3.1.179). Catalysed by 3-oxoacyl-[acyl-carrier-protein] synthase II: fabF (C3497_05475).
2) Acetoacetyl-[acp] <=> (3R)-3-Hydroxybutanoyl-[acyl-carrier protein]. (3R)-3-Hydroxybutanoyl-[acyl-carrier protein] + NADP+ <=> Acetoacetyl-[acp] + NADPH + H+ (R04533, EC 1.1.1.100). Catalysed by 3-oxoacyl-[acyl-carrier protein] reductase: fabG (C3497_05465).
3) (3R)-3-Hydroxybutanoyl-[acyl-carrier protein] <=> But-2-enoyl-[acyl-carrier protein]. (3R)-3-Hydroxybutanoyl-[acyl-carrier protein] <=> But-2-enoyl-[acyl-carrier protein] + H2O (R04428, EC 4.2.1.59). Catalysed by 3-hydroxyacyl-[acyl-carrier-protein] dehydratase: fabZ (C3497_07320).
4) But-2-enoyl-[acyl-carrier protein] <=> Butyryl-[acp]. Butyryl-[acp] + NAD+ <=> But-2-enoyl-[acyl-carrier protein] + NADH + H+ (R04429, EC 1.3.1.9). Catalysed by enoyl-[acyl-carrier protein] reductase I: C3497_07440, C3497_07950. Alternatively: Butyryl-[acp] + NADP+ <=> But-2-enoyl-[acyl-carrier protein] + NADPH + H+ (R04430, EC 1.3.1.10). Catalysed by enoyl-[acyl-carrier protein] reductase I: C3497_07440, C3497_07950.
5) Butyryl-[acp] + Malonyl-[acyl-carrier protein] <=> 3-Oxohexanoyl-[acp]. Butyryl-[acp] + Malonyl-[acyl-carrier protein] <=> 3-Oxohexanoyl-[acp] + CO2 + Acyl-carrier protein (R04952, EC 2.3.1.179). Catalysed by 3-oxoacyl-[acyl-carrier-protein] synthase II: fabF.
6) 3-Oxohexanoyl-[acp] <=> (3R)-3-Hydroxyhexanoyl-[acyl-carrier protein]. (3R)-3-Hydroxyhexanoyl-[acyl-carrier protein] + NADP+ <=> 3-Oxohexanoyl-[acp] + NADPH + H+ (R04953, EC 1.1.1.100). Catalysed by 3-oxoacyl-[acyl-carrier protein] reductase: fabG.
7) (3R)-3-Hydroxyhexanoyl-[acyl-carrier protein] <=> trans-Hex-2-enoyl-[acp]. (3R)-3-Hydroxyhexanoyl-[acyl-carrier protein] <=> trans-Hex-2-enoyl-[acp] + H2O (R04954, EC 4.2.1.59). Catalysed by 3-hydroxyacyl-[acyl-carrier-protein] dehydratase: fabZ.
8) trans-Hex-2-enoyl-[acp] <=> Hexanoyl-[acp]. Hexanoyl-[acp] + NAD+ <=> trans-Hex-2-enoyl-[acp] + NADH + H+ (R04955, EC 1.3.1.9). Catalysed by enoyl-[acyl-carrier protein] reductase I: C3497_07440, C3497_07950. Alternatively: Hexanoyl-[acp] + NADP+ <=> trans-Hex-2-enoyl-[acp] + NADPH + H+ (R04956, EC 1.3.1.10). Catalysed by enoyl-[acyl-carrier protein] reductase I: C3497_07440, C3497_07950.
9) Hexanoyl-[acp] + Malonyl-[acyl-carrier protein] <=> 3-Oxooctanoyl-[acp]. Hexanoyl-[acp] + Malonyl-[acyl-carrier protein] <=> 3-Oxooctanoyl-[acp] + CO2 + Acyl-carrier protein (R04957, EC 2.3.1.179). Catalysed by 3-oxoacyl-[acyl-carrier-protein] synthase II: fabF.
10) 3-Oxooctanoyl-[acp] <=> (3R)-3-Hydroxyoctanoyl-[acyl-carrier protein]. (3R)-3-Hydroxyoctanoyl-[acyl-carrier protein] + NADP+ <=> 3-Oxooctanoyl-[acp] + NADPH + H+ (R04536, EC 1.1.1.100). Catalysed by 3-oxoacyl-[acyl-carrier protein] reductase: fabG.
11) (3R)-3-Hydroxyoctanoyl-[acyl-carrier protein] <=> trans-Oct-2-enoyl-[acp]. (3R)-3-Hydroxyoctanoyl-[acyl-carrier protein] <=> trans-Oct-2-enoyl-[acp] + H2O (R04537, EC 4.2.1.59). Catalysed by 3-hydroxyacyl-[acyl-carrier-protein] dehydratase: fabZ.
12) trans-Oct-2-enoyl-[acp] <=> Octanoyl-[acp]. Octanoyl-[acp] + NAD+ <=> trans-Oct-2-enoyl-[acp] + NADH + H+ (R04958, EC 1.3.1.9). Catalysed by enoyl-[acyl-carrier protein] reductase I: C3497_07440, C3497_07950. Alternatively: Octanoyl-[acp] + NADP+ <=> trans-Oct-2-enoyl-[acp] + NADPH + H+ (R04959, EC 1.3.1.10). Catalysed by enoyl-[acyl-carrier protein] reductase I: C3497_07440, C3497_07950.
13) Octanoyl-[acp] + Malonyl-[acyl-carrier protein] <=> 3-Oxodecanoyl-[acp]. Octanoyl-[acp] + Malonyl-[acyl-carrier protein] <=> 3-Oxodecanoyl-[acp] + CO2 + Acyl-carrier protein (R04960, EC 2.3.1.179). Catalysed by 3-oxoacyl-[acyl-carrier-protein] synthase II: fabF.
14) 3-Oxodecanoyl-[acp] <=> (3R)-3-Hydroxydecanoyl-[acyl-carrier protein]. (3R)-3-Hydroxydecanoyl-[acyl-carrier protein] + NADP+ <=> 3-Oxodecanoyl-[acp] + NADPH (R04534, EC 1.1.1.100). Catalysed by 3-oxoacyl-[acyl-carrier protein] reductase: fabG.
15) (3R)-3-Hydroxydecanoyl-[acyl-carrier protein] <=> trans-Dec-2-enoyl-[acp]. (3R)-3-Hydroxydecanoyl-[acyl-carrier protein] <=> trans-Dec-2-enoyl-[acp] + H2O (R04535, EC 4.2.1.59). Catalysed by 3-hydroxyacyl-[acyl-carrier-protein] dehydratase: fabZ.
16) trans-Dec-2-enoyl-[acp] <=> Decanoyl-[acp]. Decanoyl-[acp] + NAD+ <=> trans-Dec-2-enoyl-[acp] + NADH + H+ (R04961, EC 1.3.1.9). Catalysed by enoyl-[acyl-carrier protein] reductase I: C3497_07440, C3497_07950. Alternatively: Decanoyl-[acp] + NADP+ <=> trans-Dec-2-enoyl-[acp] + NADPH + H+ (R04962, EC 1.3.1.10). Catalysed by enoyl-[acyl-carrier protein] reductase I: C3497_07440, C3497_07950.
17) Decanoyl-[acp] + Malonyl-[acyl-carrier protein] <=> 3-Oxododecanoyl-[acp]. Decanoyl-[acp] + Malonyl-[acyl-carrier protein] <=> 3-Oxododecanoyl-[acp] + CO2 + Acyl-carrier protein (R04963, EC 2.3.1.179). Catalysed by 3-oxoacyl-[acyl-carrier-protein] synthase II: fabF.
18) 3-Oxododecanoyl-[acp] <=> (3R)-3-Hydroxydodecanoyl-[acyl-carrier protein]. (3R)-3-Hydroxydodecanoyl-[acyl-carrier protein] + NADP+ <=> 3-Oxododecanoyl-[acp] + NADPH + H+ (R04964, EC 1.1.1.100). Catalysed by 3-oxoacyl-[acyl-carrier protein] reductase: fabG.
19) (3R)-3-Hydroxydodecanoyl-[acyl-carrier protein] <=> trans-Dodec-2-enoyl-[acp]. (3R)-3-Hydroxydodecanoyl-[acyl-carrier protein] <=> trans-Dodec-2-enoyl-[acp] + H2O (R04965, EC 4.2.1.59). Catalysed by 3-hydroxyacyl-[acyl-carrier-protein] dehydratase: fabZ.
20) trans-Dodec-2-enoyl-[acp] <=> Dodecanoyl-[acyl-carrier protein]. Dodecanoyl-[acyl-carrier protein] + NAD+ <=> trans-Dodec-2-enoyl-[acp] + NADH + H+ (R04724, EC 1.3.1.9). Catalysed by enoyl-[acyl-carrier protein] reductase I: C3497_07440, C3497_07950. Alternatively: Dodecanoyl-[acyl-carrier protein] + NADP+ <=> trans-Dodec-2-enoyl-[acp] + NADPH + H+ (R04725, EC 1.3.1.10). Catalysed by enoyl-[acyl-carrier protein] reductase I: C3497_07440, C3497_07950.
21) Dodecanoyl-[acyl-carrier protein] + Malonyl-[acyl-carrier protein] <=> 3-Oxotetradecanoyl-[acp]. Dodecanoyl-[acyl-carrier protein] + Malonyl-[acyl-carrier protein] <=> 3-Oxotetradecanoyl-[acp] + CO2 + Acyl-carrier protein (R04726, EC 2.3.1.179). Catalysed by 3-oxoacyl-[acyl-carrier-protein] synthase II: fabF.
22) 3-Oxotetradecanoyl-[acp] <=> (3R)-3-Hydroxytetradecanoyl-[acyl-carrier protein]. (3R)-3-Hydroxytetradecanoyl-[acyl-carrier protein] + NADP+ <=> 3-Oxotetradecanoyl-[acp] + NADPH + H+ (R04566, EC 1.1.1.100). Catalysed by 3-oxoacyl-[acyl-carrier protein] reductase: fabG.
23) (3R)-3-Hydroxytetradecanoyl-[acyl-carrier protein] <=> trans-Tetradec-2-enoyl-[acp]. (3R)-3-Hydroxytetradecanoyl-[acyl-carrier protein] <=> trans-Tetradec-2-enoyl-[acp] + H2O (R04568, EC 4.2.1.59). Catalysed by 3-hydroxyacyl-[acyl-carrier-protein] dehydratase: fabZ.
24) trans-Tetradec-2-enoyl-[acp] <=> Tetradecanoyl-[acp]. Tetradecanoyl-[acp] + NAD+ <=> trans-Tetradec-2-enoyl-[acp] + NADH + H+ (R04966, EC 1.3.1.9). Catalysed by enoyl-[acyl-carrier protein] reductase I: C3497_07440, C3497_07950. Alternatively: Tetradecanoyl-[acp] + NADP+ <=> trans-Tetradec-2-enoyl-[acp] + NADPH + H+ (R04967, EC 1.3.1.10). Catalysed by enoyl-[acyl-carrier protein] reductase I: C3497_07440, C3497_07950.
25) Tetradecanoyl-[acp] + Malonyl-[acyl-carrier protein] <=> 3-Oxohexadecanoyl-[acp]. Tetradecanoyl-[acp] + Malonyl-[acyl-carrier protein] <=> 3-Oxohexadecanoyl-[acp] + CO2 + Acyl-carrier protein (R04968, EC 2.3.1.179). Catalysed by 3-oxoacyl-[acyl-carrier-protein] synthase II: fabF.
26) 3-Oxohexadecanoyl-[acp] <=> (3R)-3-Hydroxypalmitoyl-[acyl-carrier protein]. (3R)-3-Hydroxypalmitoyl-[acyl-carrier protein] + NADP+ <=> 3-Oxohexadecanoyl-[acp] + NADPH + H+ (R04543, EC 1.1.1.100). Catalysed by 3-oxoacyl-[acyl-carrier protein] reductase: fabG.
27) (3R)-3-Hydroxypalmitoyl-[acyl-carrier protein] <=> trans-Hexadec-2-enoyl-[acp]. (3R)-3-Hydroxypalmitoyl-[acyl-carrier protein] <=> trans-Hexadec-2-enoyl-[acp] + H2O (R04544, EC 4.2.1.59). Catalysed by 3-hydroxyacyl-[acyl-carrier-protein] dehydratase: fabZ.
28) trans-Hexadec-2-enoyl-[acp] <=> Hexadecanoyl-[acp]. Hexadecanoyl-[acp] + NAD+ <=> trans-Hexadec-2-enoyl-[acp] + NADH + H+ (R04969, EC 1.3.1.9). Catalysed by enoyl-[acyl-carrier protein] reductase I: C3497_07440, C3497_07950. Alternatively: Hexadecanoyl-[acp] + NADP+ <=> trans-Hexadec-2-enoyl-[acp] + NADPH + H+ (R04970, EC 1.3.1.10). Catalysed by enoyl-[acyl-carrier protein] reductase I: C3497_07440, C3497_07950.

[Reaction sequence 2]
1) Palmitoyl-CoA <=> trans-Hexadec-2-enoyl-CoA. Palmitoyl-CoA + FAD <=> trans-Hexadec-2-enoyl-CoA + FADH2 (R01279, EC 1.3.99.-). Catalysed by acyl-CoA dehydrogenase: C3497_00155.
2) trans-Hexadec-2-enoyl-CoA <=> (S)-3-Hydroxyhexadecanoyl-CoA. (S)-3-Hydroxyhexadecanoyl-CoA <=> trans-Hexadec-2-enoyl-CoA + H2O (R04738, EC 4.2.1.17). Catalysed by enoyl-CoA hydratase: C3497_11505; 3-hydroxyacyl-CoA dehydrogenase / enoyl-CoA hydratase / 3-hydroxybutyryl-CoA epimerase: C3497_00170.
3) (S)-3-Hydroxyhexadecanoyl-CoA <=> 3-Oxopalmitoyl-CoA. (S)-3-Hydroxyhexadecanoyl-CoA + NAD+ <=> 3-Oxopalmitoyl-CoA + NADH + H+ (R04737, EC 1.1.1.35). Catalysed by 3-hydroxyacyl-CoA dehydrogenase / enoyl-CoA hydratase / 3-hydroxybutyryl-CoA epimerase: C3497_00170; 3-hydroxyacyl-CoA dehydrogenase: C3497_00185.
4) 3-Oxopalmitoyl-CoA <=> Tetradecanoyl-CoA + Acetyl-CoA. Tetradecanoyl-CoA + Acetyl-CoA <=> CoA + 3-Oxopalmitoyl-CoA (R03991, EC 2.3.1.16). Catalysed by acetyl-CoA acyltransferase: C3497_00190.
5) Tetradecanoyl-CoA <=> trans-Tetradec-2-enoyl-CoA. Tetradecanoyl-CoA + FAD <=> trans-Tetradec-2-enoyl-CoA + FADH2 (R03990, EC 1.3.99.-). Catalysed by acyl-CoA dehydrogenase: C3497_00155.
6) trans-Tetradec-2-enoyl-CoA <=> (S)-3-Hydroxytetradecanoyl-CoA. (S)-3-Hydroxytetradecanoyl-CoA <=> trans-Tetradec-2-enoyl-CoA + H2O (R04740, EC 4.2.1.17). Catalysed by enoyl-CoA hydratase: C3497_11505; 3-hydroxyacyl-CoA dehydrogenase / enoyl-CoA hydratase / 3-hydroxybutyryl-CoA epimerase: C3497_00170.
7) (S)-3-Hydroxytetradecanoyl-CoA <=> 3-Oxotetradecanoyl-CoA. (S)-3-Hydroxytetradecanoyl-CoA + NAD+ <=> 3-Oxotetradecanoyl-CoA + NADH (R04739, EC 1.1.1.35). Catalysed by 3-hydroxyacyl-CoA dehydrogenase / enoyl-CoA hydratase / 3-hydroxybutyryl-CoA epimerase: C3497_00170; 3-hydroxyacyl-CoA dehydrogenase: C3497_00185.
8) 3-Oxotetradecanoyl-CoA <=> Lauroyl-CoA + Acetyl-CoA. Lauroyl-CoA + Acetyl-CoA <=> CoA + 3-Oxotetradecanoyl-CoA (R03858, EC 2.3.1.16). Catalysed by acetyl-CoA acyltransferase: C3497_00190.
9) Lauroyl-CoA <=> 2-trans-Dodecenoyl-CoA. Lauroyl-CoA + FAD <=> 2-trans-Dodecenoyl-CoA + FADH2 (R03857, EC 1.3.99.-). Catalysed by acyl-CoA dehydrogenase: C3497_00155.
10) 2-trans-Dodecenoyl-CoA <=> (S)-3-Hydroxydodecanoyl-CoA. (S)-3-Hydroxydodecanoyl-CoA <=> 2-trans-Dodecenoyl-CoA + H2O (R04170, EC 4.2.1.17). Catalysed by enoyl-CoA hydratase: C3497_11505; 3-hydroxyacyl-CoA dehydrogenase / enoyl-CoA hydratase / 3-hydroxybutyryl-CoA epimerase: C3497_00170.
11) (S)-3-Hydroxydodecanoyl-CoA <=> 3-Oxododecanoyl-CoA. (S)-3-Hydroxydodecanoyl-CoA + NAD+ <=> 3-Oxododecanoyl-CoA + NADH + H+ (R04741, EC 1.1.1.35). Catalysed by 3-hydroxyacyl-CoA dehydrogenase / enoyl-CoA hydratase / 3-hydroxybutyryl-CoA epimerase: C3497_00170; 3-hydroxyacyl-CoA dehydrogenase: C3497_00185.
12) 3-Oxododecanoyl-CoA <=> Decanoyl-CoA + Acetyl-CoA. Decanoyl-CoA + Acetyl-CoA <=> CoA + 3-Oxododecanoyl-CoA (R04742, EC 2.3.1.16). Catalysed by acetyl-CoA acyltransferase: C3497_00190.
13) Decanoyl-CoA <=> trans-Dec-2-enoyl-CoA. Decanoyl-CoA + FAD <=> trans-Dec-2-enoyl-CoA + FADH2 (R04754, EC 1.3.99.-). Catalysed by acyl-CoA dehydrogenase: C3497_00155.
14) trans-Dec-2-enoyl-CoA <=> (S)-Hydroxydecanoyl-CoA. (S)-Hydroxydecanoyl-CoA <=> trans-Dec-2-enoyl-CoA + H2O (R04744, EC 4.2.1.17). Catalysed by enoyl-CoA hydratase: C3497_11505; 3-hydroxyacyl-CoA dehydrogenase / enoyl-CoA hydratase / 3-hydroxybutyryl-CoA epimerase: C3497_00170.
15) (S)-Hydroxydecanoyl-CoA <=> 3-Oxodecanoyl-CoA. (S)-Hydroxydecanoyl-CoA + NAD+ <=> 3-Oxodecanoyl-CoA + NADH + H+ (R04743, EC 1.1.1.35). Catalysed by 3-hydroxyacyl-CoA dehydrogenase: C3497_00185.
16) 3-Oxodecanoyl-CoA <=> Octanoyl-CoA + Acetyl-CoA. Octanoyl-CoA + Acetyl-CoA <=> CoA + 3-Oxodecanoyl-CoA (R03778, EC 2.3.1.16). Catalysed by acetyl-CoA acyltransferase: C3497_00190.
17) Octanoyl-CoA <=> trans-Oct-2-enoyl-CoA. Octanoyl-CoA + FAD <=> trans-Oct-2-enoyl-CoA + FADH2 (R03777, EC 1.3.99.-). Catalysed by acyl-CoA dehydrogenase: C3497_00155.
18) trans-Oct-2-enoyl-CoA <=> (S)-3-Hydroxyoctanoyl-CoA. (S)-3-Hydroxyoctanoyl-CoA <=> trans-Oct-2-enoyl-CoA + H2O (R04746, EC 4.2.1.17). Catalysed by enoyl-CoA hydratase: C3497_11505; 3-hydroxyacyl-CoA dehydrogenase / enoyl-CoA hydratase / 3-hydroxybutyryl-CoA epimerase: C3497_00170.
19) (S)-3-Hydroxyoctanoyl-CoA <=> 3-Oxooctanoyl-CoA. (S)-3-Hydroxyoctanoyl-CoA + NAD+ <=> 3-Oxooctanoyl-CoA + NADH + H+ (R04745, EC 1.1.1.35). Catalysed by 3-hydroxyacyl-CoA dehydrogenase / enoyl-CoA hydratase / 3-hydroxybutyryl-CoA epimerase: C3497_00170; 3-hydroxyacyl-CoA dehydrogenase: C3497_00185.
20) 3-Oxooctanoyl-CoA <=> Hexanoyl-CoA + Acetyl-CoA. Hexanoyl-CoA + Acetyl-CoA <=> CoA + 3-Oxooctanoyl-CoA (R04747, EC 2.3.1.16). Catalysed by acetyl-CoA acyltransferase: C3497_00190.
21) Hexanoyl-CoA <=> trans-Hex-2-enoyl-CoA. Hexanoyl-CoA + FAD <=> trans-Hex-2-enoyl-CoA + FADH2 (R04751, EC 1.3.8.1, 1.3.99.-). Catalysed by butyryl-CoA dehydrogenase: C3497_01085; acyl-CoA dehydrogenase: C3497_00155.
22) trans-Hex-2-enoyl-CoA <=> (S)-Hydroxyhexanoyl-CoA. (S)-Hydroxyhexanoyl-CoA <=> trans-Hex-2-enoyl-CoA + H2O (R04749, EC 4.2.1.17). Catalysed by enoyl-CoA hydratase: C3497_11505; 3-hydroxyacyl-CoA dehydrogenase / enoyl-CoA hydratase / 3-hydroxybutyryl-CoA epimerase: C3497_00170.
23) (S)-Hydroxyhexanoyl-CoA <=> 3-Oxohexanoyl-CoA. (S)-Hydroxyhexanoyl-CoA + NAD+ <=> 3-Oxohexanoyl-CoA + NADH + H+ (R04748, EC 1.1.1.35). Catalysed by 3-hydroxyacyl-CoA dehydrogenase / enoyl-CoA hydratase / 3-hydroxybutyryl-CoA epimerase: C3497_00170; 3-hydroxyacyl-CoA dehydrogenase: C3497_00185.
24) 3-Oxohexanoyl-CoA <=> Butanoyl-CoA + Acetyl-CoA. Acetyl-CoA + Butanoyl-CoA <=> CoA + 3-Oxohexanoyl-CoA (R01177, EC 2.3.1.16, 2.3.1.9). Catalysed by acetyl-CoA C-acetyltransferase: C3497_00160, C3497_01080, C3497_08480; acetyl-CoA acyltransferase: C3497_00190.
25) Butanoyl-CoA <=> Crotonoyl-CoA. Butanoyl-CoA + FAD <=> FADH2 + Crotonoyl-CoA (R01175, EC 1.3.8.1, 1.3.99.-). Catalysed by butyryl-CoA dehydrogenase: C3497_01085; acyl-CoA dehydrogenase: C3497_00155.
26) Crotonoyl-CoA <=> (S)-3-Hydroxybutanoyl-CoA. (S)-3-Hydroxybutanoyl-CoA <=> Crotonoyl-CoA + H2O (R03026, EC 4.2.1.17). Catalysed by enoyl-CoA hydratase: C3497_11505; 3-hydroxyacyl-CoA dehydrogenase / enoyl-CoA hydratase / 3-hydroxybutyryl-CoA epimerase: C3497_00170.
27) (S)-3-Hydroxybutanoyl-CoA <=> Acetoacetyl-CoA. (S)-3-Hydroxybutanoyl-CoA + NAD+ <=> Acetoacetyl-CoA + NADH + H+ (R01975, EC 1.1.1.35). Catalysed by 3-hydroxyacyl-CoA dehydrogenase / enoyl-CoA hydratase / 3-hydroxybutyryl-CoA epimerase: C3497_00170; 3-hydroxyacyl-CoA dehydrogenase: C3497_00185.
28) Acetoacetyl-CoA <=> Acetyl-CoA. 2 Acetyl-CoA <=> CoA + Acetoacetyl-CoA (R00238, EC 2.3.1.16, 2.3.1.9). Catalysed by acetyl-CoA C-acetyltransferase: C3497_00160, C3497_01080, C3497_08480; acetyl-CoA acyltransferase: C3497_00190.

[Reaction sequence 3]
1) Acetyl-CoA + Oxaloacetate <=> Citrate. Citrate + CoA <=> Acetyl-CoA + H2O + Oxaloacetate (R00351, EC 2.3.3.1). Catalysed by citrate synthase: gltA (C3497_07065).
2) Citrate <=> Isocitrate. Citrate <=> cis-Aconitate + H2O (R01325, EC 4.2.1.3). Catalysed by aconitate hydratase: acnA (C3497_06910); aconitate hydratase 2 / 2-methylisocitrate dehydratase: C3497_06905. Then: Isocitrate <=> cis-Aconitate + H2O (R01900, EC 4.2.1.3). Catalysed by aconitate hydratase: acnA; aconitate hydratase 2 / 2-methylisocitrate dehydratase: C3497_06905. Alternatively: Citrate <=> Isocitrate (R01324, EC 4.2.1.3). Catalysed by aconitate hydratase: acnA; aconitate hydratase 2 / 2-methylisocitrate dehydratase: C3497_06905.
3) Isocitrate <=> 2-Oxoglutarate. Isocitrate + NADP+ <=> Oxalosuccinate + NADPH + H+ (R01899, EC 1.1.1.42). Catalysed by isocitrate dehydrogenase: C3497_03365. Then: Oxalosuccinate <=> 2-Oxoglutarate + CO2 (R00268, EC 1.1.1.42). Catalysed by isocitrate dehydrogenase: C3497_03365. Alternatively: Isocitrate + NADP+ <=> 2-Oxoglutarate + CO2 + NADPH + H+ (R00267, EC 1.1.1.42). Catalysed by isocitrate dehydrogenase: C3497_03365.
4) 2-Oxoglutarate + Enzyme N6-(lipoyl)lysine => [Dihydrolipoyllysine-residue succinyltransferase] S-succinyldihydrolipoyllysine. 2-Oxoglutarate + Thiamin diphosphate <=> 3-Carboxy-1-hydroxypropyl-ThPP + CO2 (R00621, EC 1.2.4.2). Catalysed by 2-oxoglutarate dehydrogenase E1 component: sucA (C3497_07060). Then: 3-Carboxy-1-hydroxypropyl-ThPP + Enzyme N6-(lipoyl)lysine <=> [Dihydrolipoyllysine-residue succinyltransferase] S-succinyldihydrolipoyllysine + Thiamin diphosphate (R03316, EC 1.2.4.2). Catalysed by 2-oxoglutarate dehydrogenase E1 component: sucA. Alternatively: 2-Oxoglutarate + Enzyme N6-(lipoyl)lysine <=> [Dihydrolipoyllysine-residue succinyltransferase] S-succinyldihydrolipoyllysine + CO2 (R01700, EC 1.2.4.2). Catalysed by 2-oxoglutarate dehydrogenase E1 component: sucA.
5) [Dihydrolipoyllysine-residue succinyltransferase] S-succinyldihydrolipoyllysine => Succinyl-CoA + Enzyme N6-(dihydrolipoyl)lysine. Succinyl-CoA + Enzyme N6-(dihydrolipoyl)lysine <=> CoA + [Dihydrolipoyllysine-residue succinyltransferase] S-succinyldihydrolipoyllysine (R02570, EC 2.3.1.61). Catalysed by 2-oxoglutarate dehydrogenase E2 component (dihydrolipoamide succinyltransferase): C3497_07055.
6) Enzyme N6-(dihydrolipoyl)lysine <=> Enzyme N6-(lipoyl)lysine. Enzyme N6-(dihydrolipoyl)lysine + NAD+ <=> Enzyme N6-(lipoyl)lysine + NADH + H+ (R07618, EC 1.8.1.4). Catalysed by dihydrolipoyl dehydrogenase: lpdA (C3497_07050), lpdA (C3497_11680).
7) Succinyl-CoA <=> Succinate. ATP + Succinate + CoA <=> ADP + Orthophosphate + Succinyl-CoA (R00405, EC 6.2.1.5). Catalysed by succinyl-CoA synthetase alpha subunit: C3497_11330; succinyl-CoA synthetase beta subunit: C3497_11335.
8) Succinate <=> Fumarate. Quinone + Succinate <=> Hydroquinone + Fumarate (R02164, EC 1.3.5.1). Catalysed by succinate dehydrogenase flavoprotein subunit: C3497_07080; succinate dehydrogenase iron-sulfur subunit: sdhB (C3497_07075); succinate dehydrogenase cytochrome b subunit: sdhC (C3497_07090); succinate dehydrogenase membrane anchor subunit: sdhD (C3497_07085).
9) Fumarate <=> (S)-Malate. (S)-Malate <=> Fumarate + H2O (R01082, EC 4.2.1.2). Catalysed by fumarate hydratase, class I: C3497_08850.
10) (S)-Malate <=> Oxaloacetate. (S)-Malate + NAD+ <=> Oxaloacetate + NADH + H+ (R00342, EC 1.1.1.37). Catalysed by malate dehydrogenase: C3497_07100.

[Reaction sequence 4]
1) Pyruvate <=> (S)-2-Acetolactate. (S)-2-Acetolactate + CO2 <=> 2 Pyruvate (R00226, EC 2.2.1.6). Catalysed by acetolactate synthase I/II/III large subunit: C3497_04025, C3497_05695; acetolactate synthase I/III small subunit: C3497_04030, C3497_05690.
2) (S)-2-Acetolactate <=> 3-Hydroxy-3-methyl-2-oxobutanoic acid (R05071, EC 1.1.1.86). Catalysed by ketol-acid reductoisomerase: C3497_05685.
3) 3-Hydroxy-3-methyl-2-oxobutanoic acid => (R)-2,3-Dihydroxy-3-methylbutanoate. (R)-2,3-Dihydroxy-3-methylbutanoate + NADP+ <=> 3-Hydroxy-3-methyl-2-oxobutanoic acid + NADPH + H+ (R04440, EC 1.1.1.86). Catalysed by ketol-acid reductoisomerase: C3497_05685.
Alternative to steps 2-3: (S)-2-Acetolactate => (R)-2,3-Dihydroxy-3-methylbutanoate. (R)-2,3-Dihydroxy-3-methylbutanoate + NADP+ <=> (S)-2-Acetolactate + NADPH + H+ (R04439, EC 1.1.1.86). Catalysed by ketol-acid reductoisomerase: C3497_05685.
4) (R)-2,3-Dihydroxy-3-methylbutanoate <=> 3-Methyl-2-oxobutanoic acid. (R)-2,3-Dihydroxy-3-methylbutanoate <=> 3-Methyl-2-oxobutanoic acid + H2O (R04441, EC 4.2.1.9). Catalysed by dihydroxy-acid dehydratase: C3497_00500.
5) 3-Methyl-2-oxobutanoic acid <=> L-Valine. L-Valine + 2-Oxoglutarate <=> 3-Methyl-2-oxobutanoic acid + L-Glutamate (R01214, EC 2.6.1.42). Catalysed by branched-chain amino acid aminotransferase: C3497_03190.
6) New starting compound: 2-Oxobutanoate <=> (S)-2-Aceto-2-hydroxybutanoate. Pyruvate + 2-Oxobutanoate <=> (S)-2-Aceto-2-hydroxybutanoate + CO2 (R08648, EC 2.2.1.6). Catalysed by acetolactate synthase I/II/III large subunit: C3497_04025, C3497_05695; acetolactate synthase I/III small subunit: C3497_04030, C3497_05690.
7) (S)-2-Aceto-2-hydroxybutanoate <=> (R)-3-Hydroxy-3-methyl-2-oxopentanoate (R05069, EC 1.1.1.86). Catalysed by ketol-acid reductoisomerase: C3497_05685.
8) (R)-3-Hydroxy-3-methyl-2-oxopentanoate => (R)-2,3-Dihydroxy-3-methylpentanoate. (R)-2,3-Dihydroxy-3-methylpentanoate + NADP+ <=> (R)-3-Hydroxy-3-methyl-2-oxopentanoate + NADPH + H+ (R05068, EC 1.1.1.86). Catalysed by ketol-acid reductoisomerase: C3497_05685.
9) (R)-2,3-Dihydroxy-3-methylpentanoate <=> (S)-3-Methyl-2-oxopentanoic acid. (R)-2,3-Dihydroxy-3-methylpentanoate <=> (S)-3-Methyl-2-oxopentanoic acid + H2O (R05070, EC 4.2.1.9). Catalysed by dihydroxy-acid dehydratase: C3497_00500.
10) (S)-3-Methyl-2-oxopentanoic acid <=> L-Isoleucine. L-Isoleucine + 2-Oxoglutarate <=> (S)-3-Methyl-2-oxopentanoic acid + L-Glutamate (R02199, EC 2.6.1.42). Catalysed by branched-chain amino acid aminotransferase: C3497_03190.

[Reaction sequence 5]
1) 5-Phospho-alpha-D-ribose 1-diphosphate + L-Glutamine <=> 5-Phosphoribosylamine. 5-Phosphoribosylamine + Diphosphate + L-Glutamate <=> L-Glutamine + 5-Phospho-alpha-D-ribose 1-diphosphate + H2O (R01072, EC 2.4.2.14). Catalysed by amidophosphoribosyltransferase: C3497_04120.
2) 5-Phosphoribosylamine <=> 5'-Phosphoribosylglycinamide. ATP + 5-Phosphoribosylamine + Glycine <=> ADP + Orthophosphate + 5'-Phosphoribosylglycinamide (R04144, EC 6.3.4.13). Catalysed by phosphoribosylamine---glycine ligase: C3497_11920.
3) 5'-Phosphoribosylglycinamide <=> 5'-Phosphoribosyl-N-formylglycinamide. 10-Formyltetrahydrofolate + 5'-Phosphoribosylglycinamide <=> Tetrahydrofolate + 5'-Phosphoribosyl-N-formylglycinamide (R04325, EC 2.1.2.2). Catalysed by phosphoribosylglycinamide formyltransferase 1: C3497_08700.
4) 5'-Phosphoribosyl-N-formylglycinamide <=> 2-(Formamido)-N1-(5'-phosphoribosyl)acetamidine. ATP + 5'-Phosphoribosyl-N-formylglycinamide + L-Glutamine + H2O <=> ADP + Orthophosphate + 2-(Formamido)-N1-(5'-phosphoribosyl)acetamidine + L-Glutamate (R04463, EC 6.3.5.3). Catalysed by phosphoribosylformylglycinamidine synthase: C3497_05200.
5) 2-(Formamido)-N1-(5'-phosphoribosyl)acetamidine <=> Aminoimidazole ribotide. ATP + 2-(Formamido)-N1-(5'-phosphoribosyl)acetamidine <=> ADP + Orthophosphate + Aminoimidazole ribotide (R04208, EC 6.3.3.1). Catalysed by phosphoribosylformylglycinamidine cyclo-ligase: C3497_08290.
6) Aminoimidazole ribotide <=> 5-Carboxyamino-1-(5-phospho-D-ribosyl)imidazole. ATP + Aminoimidazole ribotide + HCO3- <=> ADP + Orthophosphate + 5-Carboxyamino-1-(5-phospho-D-ribosyl)imidazole (R07404, EC 6.3.4.18). Catalysed by 5-(carboxyamino)imidazole ribonucleotide synthase: C3497_11625.
7) 5-Carboxyamino-1-(5-phospho-D-ribosyl)imidazole <=> 1-(5-Phospho-D-ribosyl)-5-amino-4-imidazolecarboxylate (R07405, EC 5.4.99.18). Catalysed by 5-(carboxyamino)imidazole ribonucleotide mutase: purE (C3497_11630).
8) 1-(5-Phospho-D-ribosyl)-5-amino-4-imidazolecarboxylate <=> 1-(5'-Phosphoribosyl)-5-amino-4-(N-succinocarboxamide)-imidazole. ATP + 1-(5-Phospho-D-ribosyl)-5-amino-4-imidazolecarboxylate + L-Aspartate <=> ADP + Orthophosphate + 1-(5'-Phosphoribosyl)-5-amino-4-(N-succinocarboxamide)-imidazole (R04591, EC 6.3.2.6). Catalysed by phosphoribosylaminoimidazole-succinocarboxamide synthase: C3497_11835.
9) 1-(5'-Phosphoribosyl)-5-amino-4-(N-succinocarboxamide)-imidazole <=> 1-(5'-Phosphoribosyl)-5-amino-4-imidazolecarboxamide. 1-(5'-Phosphoribosyl)-5-amino-4-(N-succinocarboxamide)-imidazole <=> Fumarate + 1-(5'-Phosphoribosyl)-5-amino-4-imidazolecarboxamide (R04559, EC 4.3.2.2). Catalysed by adenylosuccinate lyase: C3497_02635.
10) 1-(5'-Phosphoribosyl)-5-amino-4-imidazolecarboxamide <=> 1-(5'-Phosphoribosyl)-5-formamido-4-imidazolecarboxamide. 10-Formyltetrahydrofolate + 1-(5'-Phosphoribosyl)-5-amino-4-imidazolecarboxamide <=> Tetrahydrofolate + 1-(5'-Phosphoribosyl)-5-formamido-4-imidazolecarboxamide (R04560, EC 2.1.2.3). Catalysed by phosphoribosylaminoimidazolecarboxamide formyltransferase / IMP cyclohydrolase: purH (C3497_11915).
11) 1-(5'-Phosphoribosyl)-5-formamido-4-imidazolecarboxamide <=> IMP. IMP + H2O <=> 1-(5'-Phosphoribosyl)-5-formamido-4-imidazolecarboxamide (R01127, EC 3.5.4.10). Catalysed by phosphoribosylaminoimidazolecarboxamide formyltransferase / IMP cyclohydrolase: purH.

[Reaction sequence 6]
1) L-Glutamate <=> L-Glutamyl-tRNA(Glu). tRNA(Glu) + L-Glutamate + ATP <=> L-Glutamyl-tRNA(Glu) + Diphosphate + AMP (R05578, EC 6.1.1.17). Catalysed by glutamyl-tRNA synthetase: C3497_05055.
2) L-Glutamyl-tRNA(Glu) <=> (S)-4-Amino-5-oxopentanoate. L-Glutamyl-tRNA(Glu) + NADPH + H+ <=> (S)-4-Amino-5-oxopentanoate + tRNA(Glu) + NADP+ (R04109, EC 1.2.1.70). Catalysed by glutamyl-tRNA reductase: C3497_12040.
3) (S)-4-Amino-5-oxopentanoate <=> 5-Aminolevulinate. 5-Aminolevulinate <=> (S)-4-Amino-5-oxopentanoate (R02272, EC 5.4.3.8). Catalysed by glutamate-1-semialdehyde 2,1-aminomutase: hemL (C3497_02250).
4) 5-Aminolevulinate <=> Porphobilinogen. 2 5-Aminolevulinate <=> Porphobilinogen + 2 H2O (R00036, EC 4.2.1.24). Catalysed by porphobilinogen synthase: C3497_03545.
5) Porphobilinogen <=> Hydroxymethylbilane. 4 Porphobilinogen + H2O <=> Hydroxymethylbilane + 4 Ammonia (R00084, EC 2.5.1.61). Catalysed by hydroxymethylbilane synthase: C3497_11945.
6) Hydroxymethylbilane <=> Uroporphyrinogen III. Hydroxymethylbilane <=> Uroporphyrinogen III + H2O (R03165, EC 4.2.1.75). Catalysed by uroporphyrinogen-III synthase: C3497_11940.
7) Uroporphyrinogen III <=> Coproporphyrinogen III. Uroporphyrinogen III <=> Coproporphyrinogen III + 4 CO2 (R03197, EC 4.1.1.37). Catalysed by uroporphyrinogen decarboxylase: C3497_14345.
8) Coproporphyrinogen III <=> Protoporphyrinogen IX. Coproporphyrinogen III + Oxygen <=> Protoporphyrinogen IX + 2 CO2 + 2 H2O (R03220, EC 1.3.3.3). Catalysed by coproporphyrinogen III oxidase: C3497_11925. Alternatively: Coproporphyrinogen III + 2 S-Adenosyl-L-methionine <=> Protoporphyrinogen IX + 2 CO2 + 2 L-Methionine + 2 5'-Deoxyadenosine (R06895, EC 1.3.98.3). Catalysed by oxygen-independent coproporphyrinogen III oxidase: hemN (C3497_09945).
9) Protoporphyrinogen IX <=> Protoporphyrin. Protoporphyrinogen IX + 3 Acceptor <=> Protoporphyrin + 3 Reduced acceptor (R12605, EC 1.3.99.-). Catalysed by protoporphyrinogen IX oxidase: C3497_02125.
10) Protoporphyrin <=> Heme. Protoporphyrin + Fe2+ <=> Heme + 2 H+ (R00310, EC 4.98.1.1). Catalysed by protoporphyrin/coproporphyrin ferrochelatase: C3497_04190.

[Reaction sequence 7]
1) L-Aspartate <=> 4-Phospho-L-aspartate. ATP + L-Aspartate <=> ADP + 4-Phospho-L-aspartate (R00480, EC 2.7.2.4). Catalysed by aspartate kinase: C3497_08605.
2) 4-Phospho-L-aspartate <=> L-Aspartate 4-semialdehyde. L-Aspartate 4-semialdehyde + Orthophosphate + NADP+ <=> 4-Phospho-L-aspartate + NADPH + H+ (R02291, EC 1.2.1.11). Catalysed by aspartate-semialdehyde dehydrogenase: asd (C3497_04065).
3) L-Aspartate 4-semialdehyde <=> (2S,4S)-4-Hydroxy-2,3,4,5-tetrahydrodipicolinate. L-Aspartate 4-semialdehyde + Pyruvate <=> (2S,4S)-4-Hydroxy-2,3,4,5-tetrahydrodipicolinate + H2O (R10147, EC 4.3.3.7). Catalysed by 4-hydroxy-tetrahydrodipicolinate synthase: C3497_09415.
4) (2S,4S)-4-Hydroxy-2,3,4,5-tetrahydrodipicolinate <=> 2,3,4,5-Tetrahydrodipicolinate. 2,3,4,5-Tetrahydrodipicolinate + NAD+ + H2O <=> (2S,4S)-4-Hydroxy-2,3,4,5-tetrahydrodipicolinate + NADH + H+ (R04198, EC 1.17.1.8). Catalysed by 4-hydroxy-tetrahydrodipicolinate reductase: C3497_04220. Alternatively: 2,3,4,5-Tetrahydrodipicolinate + NADP+ + H2O <=> (2S,4S)-4-Hydroxy-2,3,4,5-tetrahydrodipicolinate + NADPH + H+ (R04199, EC 1.17.1.8). Catalysed by 4-hydroxy-tetrahydrodipicolinate reductase: C3497_04220.
5) 2,3,4,5-Tetrahydrodipicolinate <=> N-Succinyl-2-L-amino-6-oxoheptanedioate. Succinyl-CoA + 2,3,4,5-Tetrahydrodipicolinate + H2O <=> CoA + N-Succinyl-2-L-amino-6-oxoheptanedioate (R04365, EC 2.3.1.117). Catalysed by 2,3,4,5-tetrahydropyridine-2,6-dicarboxylate N-succinyltransferase: dapD (C3497_06815).
6) N-Succinyl-2-L-amino-6-oxoheptanedioate <=> N-Succinyl-LL-2,6-diaminoheptanedioate. N-Succinyl-LL-2,6-diaminoheptanedioate + 2-Oxoglutarate <=> N-Succinyl-2-L-amino-6-oxoheptanedioate + L-Glutamate (R04475, EC 2.6.1.17). Catalysed by acetylornithine/N-succinyldiaminopimelate aminotransferase: C3497_06005; N-succinyldiaminopimelate aminotransferase: C3497_06810.
7) N-Succinyl-LL-2,6-diaminoheptanedioate <=> LL-2,6-Diaminoheptanedioate. N-Succinyl-LL-2,6-diaminoheptanedioate + H2O <=> Succinate + LL-2,6-Diaminoheptanedioate (R02734, EC 3.5.1.18). Catalysed by succinyl-diaminopimelate desuccinylase: C3497_06825.

The pathway described above: Metabolic pathways - Zoogloeaceae bacteirum Par-f-2
KEGG pathway zpa01100
Class: Pathway map
